Path2Models BMID000000142506: Tetracycline biosynthesis
Organism: Neisseria meningitidis serogroup B (strain G2136)
1 reaction and 4 genes.
The model assigns no subsystems; reactions are grouped by the KEGG pathway of their KEGG reaction, so a group may be only a fragment of its pathway. Arrows are two-way because the pipeline did not curate directions.

1. Acetyl-CoA:carbon-dioxide ligase (ADP-forming), EC 6.4.1.2
   H(+) + malonyl-CoA(5-) + ADP + phosphate ⇌ acetyl-CoA(4-) + ATP + bicarbonate  (intracellular)
   Genes: NMBG2136_0358 or NMBG2136_0359 or NMBG2136_0626 or NMBG2136_1064

Genes: NMBG2136_0358, NMBG2136_0359, NMBG2136_0626, NMBG2136_1064